MetaCyc:stachyose degradation in Arabidopsis thaliana
Subsystem of Model Exported from COBRA Toolbox (emilpaulitz/PCM), a genome-scale metabolic model of Arabidopsis thaliana. It holds 4 reactions and 6 genes.

1. UDPG epimerase, EC 5.1.3.2
   UDP-Glucose <-> UDP-alpha-D-galactose  (chloroplast)
   Rhea 22168, 22169; KEGG R00291; MetaNetX MNXR152254

2. UDP-glucose:alpha-D-galactose-1-phosphate uridylyltransferase, EC 2.7.7.12
   UDP-Glucose + alpha-D-Galactose 1-phosphate <-> UDP-alpha-D-galactose + 2 H+, proton + Glucose 1-phosphate  (chloroplast)
   Rhea 13989, 13990; KEGG R00955; MetaNetX MNXR152269
   Note: Evidence and GPR from Uniprot or BRENDA

3. UTP:alpha-D-galactose-1-phosphate uridylyltransferase, EC 2.7.7.10, 2.7.7.64
   Uridine triphosphate + alpha-D-Galactose 1-phosphate <-> Diphosphate, Pyrophosphate + UDP-alpha-D-galactose + H+, proton  (chloroplast)
   Genes: Potri.002G077400 or Potri.005G183200 or Potri.019G034400 or Potri.006G233200
   Rhea 14209, 14210; KEGG R00502; MetaNetX MNXR144933
   Note: Evidence and GPR from Uniprot or BRENDA

4. ATP:alpha-D-galactose 1-phosphotransferase, EC 2.7.1.6
   Adenosine 5-triphosphate + H+, proton + alpha-D-Galactose <-> Adenosine 5-diphosphate + alpha-D-Galactose 1-phosphate  (chloroplast)
   Genes: Potri.008G102800 or Potri.010G148100
   Rhea 13553, 13554; KEGG R01092; MetaNetX MNXR198785
   Note: Evidence and GPR from Uniprot or BRENDA

Genes: Potri.008G102800, Potri.010G148100, Potri.002G077400, Potri.005G183200, Potri.019G034400, Potri.006G233200